D-Glutamine and D-glutamate metabolism in Ligilactobacillus acidipiscis
Subsystem of Lactobacillus acidipiscis strain DSM 15353 (Tjmoutinho/Lactobacillus), a genome-scale metabolic model of Ligilactobacillus acidipiscis. It holds 3 reactions and 3 genes.
The model file names no subsystems; reactions are grouped by the subsystem or pathway that their identifiers have in BiGG, VMH, KEGG or MetaCyc, so a group may be only a fragment of its pathway.

1. glutamate racemase (rxn00193_c), EC 5.1.1.3
   L-Glutamate ⇌ D-Glutamate  (cytosol)
   Genes: 89059_._3_._peg_._755 or 89059_._3_._peg_._682

2. UDP-N-acetylmuramoyl-L-alanine:D-glutamate ligase(ADP-forming) (rxn02008_c), EC 6.3.2.9
   ATP + D-Glutamate + UDP-N-acetylmuramoyl-L-alanine → ADP + Phosphate + H+ + UDP-N-acetylmuramoyl-L-alanyl-D-glutamate  (cytosol)
   Genes: 89059_._3_._peg_._693

3. UDP-N-acetylmuramate:L-alanine ligase (ADP-forming) (rxn02286_c), EC 6.3.2.8
   ATP + L-Alanine + UDP-MurNAc → ADP + Phosphate + H+ + UDP-N-acetylmuramoyl-L-alanine  (cytosol)